Tyrosine, Tryptophan, and Phenylalanine Metabolism in an organism or community that the file does not name
Subsystem of SRR9220552.asm1 (Gibbons-Lab/2021_microbiome_course_data), a genome-scale metabolic model of an organism or community that the file does not name. It holds 20 reactions and 24 genes.
The model file names no subsystems; reactions are grouped by the subsystem or pathway that their identifiers have in BiGG, VMH, KEGG or MetaCyc, so a group may be only a fragment of its pathway.

1. 3-deoxy-D-arabino-heptulosonate 7-phosphate synthetase (DDPA), EC 2.5.1.54
   D-Erythrose 4-phosphate + H2O + Phosphoenolpyruvate => 2-Dehydro-3-deoxy-D-arabino-heptonate 7-phosphate + Phosphate  (cytosol)
   Genes: k141_33_207 or k141_33_208
   Rhea 14717, 14718; KEGG R01826; MetaNetX MNXR97218

2. 3-dehydroquinate synthase (DHQS), EC 4.2.3.4
   2-Dehydro-3-deoxy-D-arabino-heptonate 7-phosphate => 3-Dehydroquinate + Phosphate  (cytosol)
   Genes: k141_33_702
   Rhea 21968, 21969; KEGG R03083; MetaNetX MNXR97447

3. 3-dehydroquinate dehydratase, irreversible (DHQTi), EC 4.2.1.10
   3-Dehydroquinate => 3-Dehydroshikimate + H2O  (cytosol)
   Genes: k141_14_13 or k141_33_702 or k141_33_703
   Rhea 21096, 21097; KEGG R03084; MetaNetX MNXR97449

4. Shikimate dehydrogenase (SHK3Dr), EC 1.1.1.25, 1.1.1.282
   3-Dehydroshikimate + H+ + Nicotinamide adenine dinucleotide phosphate - reduced <=> Nicotinamide adenine dinucleotide phosphate + Shikimate  (cytosol)
   Genes: k141_33_702 or k141_33_886
   Rhea 17737, 17738; KEGG R02413; MetaNetX MNXR104378

5. Shikimate kinase (SHKK), EC 2.7.1.71
   ATP + Shikimate => ADP + H+ + Shikimate 5-phosphate  (cytosol)
   Genes: k141_33_702
   Rhea 13121, 13122; KEGG R02412; MetaNetX MNXR104379

6. 3-phosphoshikimate 1-carboxyvinyltransferase (PSCVT), EC 2.5.1.19
   Phosphoenolpyruvate + Shikimate 5-phosphate <=> 5-O-(1-Carboxyvinyl)-3-phosphoshikimate + Phosphate  (cytosol)
   Genes: k141_33_1126 or k141_33_674 or k141_33_702
   Rhea 21256, 21257; KEGG R03460; MetaNetX MNXR103226

7. Chorismate synthase (CHORS), EC 4.2.3.5
   5-O-(1-Carboxyvinyl)-3-phosphoshikimate => Chorismate + Phosphate  (cytosol)
   Genes: k141_33_701
   Rhea 21020, 21021; KEGG R01714; MetaNetX MNXR96709

8. Anthranilate synthase (ANS), EC 4.1.3.27
   Chorismate + L-Glutamine => Anthranilate + L-Glutamate + H+ + Pyruvate  (cytosol)
   Genes: k141_20_51 or k141_33_943 or (k141_20_51 and k141_33_943) or (k141_33_1084 and k141_33_943)
   Rhea 21732, 21733; KEGG R00986; MetaNetX MNXR95843

9. Anthranilate phosphoribosyltransferase (ANPRT), EC 2.4.2.18
   Anthranilate + 5-Phospho-alpha-D-ribose 1-diphosphate => Diphosphate + N-(5-Phospho-D-ribosyl)anthranilate  (cytosol)
   Genes: k141_20_51 or k141_33_1084 or k141_33_943
   Rhea 11768, 11769; KEGG R01073; MetaNetX MNXR95842

10. Phosphoribosylanthranilate isomerase (irreversible) (PRAIi), EC 5.3.1.24
   N-(5-Phospho-D-ribosyl)anthranilate => 1-(2-Carboxyphenylamino)-1-deoxy-D-ribulose 5-phosphate  (cytosol)
   Genes: k141_33_1187 or k141_33_476
   Rhea 21540, 21541; KEGG R03509; MetaNetX MNXR103156

11. Indole-3-glycerol-phosphate synthase (IGPS), EC 4.1.1.48
   1-(2-Carboxyphenylamino)-1-deoxy-D-ribulose 5-phosphate + H+ => C'-(3-Indolyl)-glycerol 3-phosphate + CO2 + H2O  (cytosol)
   Genes: k141_20_51 or k141_33_942
   Rhea 23476, 23477; KEGG R03508; MetaNetX MNXR100814

12. Tryptophan synthase (indoleglycerol phosphate) (TRPS1), EC 4.2.1.20
   C'-(3-Indolyl)-glycerol 3-phosphate + L-Serine => Glyceraldehyde 3-phosphate + H2O + L-Tryptophan  (cytosol)
   Genes: k141_33_941 or k141_33_942 or (k141_33_941 and k141_33_942)
   Rhea 10532, 10533; KEGG R02722; MetaNetX MNXR104343

13. Tryptophan synthase (indoleglycerol phosphate) (TRPS3), EC 4.1.2.8, 4.2.1.20
   C'-(3-Indolyl)-glycerol 3-phosphate => Glyceraldehyde 3-phosphate + Indole  (cytosol)
   Genes: k141_33_941 or k141_33_942 or (k141_33_941 and k141_33_942)
   Rhea 14081, 14082; KEGG R02340; MetaNetX MNXR99889

14. Tryptophan synthase (indole) (TRPS2), EC 4.2.1.122, 4.2.1.20
   Indole + L-Serine => H2O + L-Tryptophan  (cytosol)
   Genes: k141_33_942 or (k141_33_941 and k141_33_942)
   Rhea 26434, 26435; KEGG R00674; MetaNetX MNXR104946

15. Phenylalanine transaminase (PHETA1), EC 2.6.1.1, 2.6.1.5, 2.6.1.57, 2.6.1.9
   2-Oxoglutarate + L-Phenylalanine <=> L-Glutamate + Phenylpyruvate  (cytosol)
   Genes: k141_25_8 or k141_33_1191 or k141_33_133 or k141_33_180 or k141_33_458 or k141_33_893
   Rhea 25152, 25153; KEGG R00694; MetaNetX MNXR126234

16. Tyrosine transaminase (TYRTA), EC 2.6.1.1, 2.6.1.5, 2.6.1.57, 2.6.1.9
   2-Oxoglutarate + L-Tyrosine <=> 3-(4-Hydroxyphenyl)pyruvate + L-Glutamate  (cytosol)
   Genes: k141_25_8 or k141_33_1191 or k141_33_133 or k141_33_180 or k141_33_458 or k141_33_893
   Rhea 15093, 15094; KEGG R00734; MetaNetX MNXR105000

17. Tyrosine transaminase  irreversible (TYRTAi), EC 2.6.1.1, 2.6.1.5, 2.6.1.57, 2.6.1.9
   3-(4-Hydroxyphenyl)pyruvate + L-Glutamate => 2-Oxoglutarate + L-Tyrosine  (cytosol)
   Genes: k141_33_180
   Rhea 15093, 15094; KEGG R00734; MetaNetX MNXR105000

18. Chorismate mutase (CHORM), EC 5.4.99.5
   Chorismate => Prephenate  (cytosol)
   Genes: k141_14_27
   Rhea 13897, 13898; KEGG R01715; MetaNetX MNXR96708

19. Prephenate dehydrogenase (PPND), EC 1.3.1.12
   Nicotinamide adenine dinucleotide + Prephenate => 3-(4-Hydroxyphenyl)pyruvate + CO2 + Nicotinamide adenine dinucleotide - reduced  (cytosol)
   Genes: k141_14_27 or k141_33_1126
   Rhea 13869, 13870; KEGG R01728; MetaNetX MNXR103121

20. Prephenate dehydratase (PPNDH), EC 4.2.1.51, 4.2.1.91
   H+ + Prephenate => CO2 + H2O + Phenylpyruvate  (cytosol)
   Genes: k141_33_1127
   Rhea 21648, 21649; KEGG R01373; MetaNetX MNXR126086

Genes: k141_20_51, k141_33_1084, k141_33_943, k141_14_27, k141_33_701, k141_33_207, k141_33_208, k141_33_702, k141_14_13, k141_33_703, k141_33_942, k141_25_8, k141_33_1191, k141_33_133, k141_33_180, k141_33_458, k141_33_893, k141_33_1126, k141_33_1127, k141_33_1187, k141_33_476, k141_33_674, k141_33_886, k141_33_941